Aminoacyl-tRNA biosynthesis in an organism or community that the file does not name
Subsystem of BPE_RA2 (Devlin-Moyer/macaw), a genome-scale metabolic model of an organism or community that the file does not name. It holds 22 reactions and 33 genes.

1. L-Tyrosine:tRNA(Tyr) ligase (AMP-forming), EC 6.1.1.1
   ATP + L-Tyrosine + tRNA(Tyr) -> Diphosphate + AMP + L-Tyrosyl-tRNA(Tyr)  (system)
   Genes: BP2954

2. L-Alanine:tRNA(Ala) ligase (AMP-forming), EC 6.1.1.7
   ATP + L-Alanine + tRNA(Ala) -> Diphosphate + AMP + L-Alanyl-tRNA  (system)
   Genes: BP1836

3. L-Arginine:tRNA(Arg) ligase (AMP-forming), EC 6.1.1.19
   ATP + L-Arginine + tRNA(Arg) -> Diphosphate + AMP + L-Arginyl-tRNA(Arg)  (system)
   Genes: BP0115

4. L-Cysteine:tRNA(Cys) ligase (AMP-forming), EC 6.1.1.16
   ATP + L-Cysteine + tRNA(Cys) -> Diphosphate + AMP + L-Cysteinyl-tRNA(Cys)  (system)
   Genes: BP1908

5. L-Glutamate:tRNA(Gln) ligase (AMP-forming), EC 6.1.1.24
   ATP + L-Glutamate + tRNA(Gln) <-> Diphosphate + AMP + L-Glutamyl-tRNA(Gln)  (system)
   Genes: BP2978

6. Glu-tRNA(Gln):L-glutamine amido-ligase(ADP-forming), EC 6.3.5.7
   ADP + Orthophosphate + L-Glutamate + Glutaminyl-tRNA <-> H2O + ATP + L-Glutamine + L-Glutamyl-tRNA(Gln)  (system)
   Genes: BP0487 or BP0372 or BP3426 or BP3321 or BP1874 or BP1827 or BP0130 or BP2039 or BP3713 or BP0722 or BP2875 or BP0371

7. L-Glutamine:tRNA(Gln) ligase (AMP-forming), EC 6.1.1.18
   ATP + L-Glutamine + tRNA(Gln) <-> Diphosphate + AMP + Glutaminyl-tRNA  (system)
   Genes: BP3226

8. glycine:tRNA(Gly) ligase (AMP-forming), EC 6.1.1.14
   ATP + Glycine + tRNA(Gly) -> Diphosphate + AMP + Glycyl-tRNA(Gly)  (system)
   Genes: BP0033 or BP0034

9. L-Histidine:tRNA(His) ligase (AMP-forming), EC 6.1.1.21
   ATP + L-Histidine + tRNA(His) -> Diphosphate + AMP + L-Histidyl-tRNA(His)  (system)
   Genes: BP2198

10. L-Isoleucine:tRNA(Ile) ligase (AMP-forming), EC 6.1.1.5
   ATP + L-Isoleucine + tRNA(Ile) -> Diphosphate + AMP + L-Isoleucyl-tRNA(Ile)  (system)
   Genes: BP1753

11. L-Leucine:tRNA(Leu) ligase (AMP-forming), EC 6.1.1.4
   ATP + L-Leucine + tRNA(Leu) -> Diphosphate + AMP + L-Leucyl-tRNA  (system)
   Genes: BP2044

12. L-lysine:tRNALys ligase (AMP-forming), EC 6.1.1.6
   ATP + L-Lysine + tRNA(Lys) -> Diphosphate + AMP + L-Lysyl-tRNA  (system)
   Genes: BP1102

13. L-Methionine:tRNAMet ligase (AMP-forming), EC 6.1.1.10
   ATP + L-Methionine + tRNA(Met) -> Diphosphate + AMP + L-Methionyl-tRNA  (system)
   Genes: BP0180

14. L-Phenylalanine:tRNA(Ala) ligase (AMP-forming), EC 6.1.1.20
   ATP + L-Phenylalanine + tRNA(Phe) -> Diphosphate + AMP + L-Phenylalanyl-tRNA(Phe)  (system)
   Genes: BP2574 or BP2573

15. L-proline:tRNA(Pro) ligase (AMP-forming), EC 6.1.1.15
   ATP + L-Proline + tRNA(Pro) -> Diphosphate + AMP + L-Prolyl-tRNA(Pro)  (system)
   Genes: BP3348

16. L-Serine:tRNA(Ser) ligase (AMP-forming), EC 6.1.1.11
   ATP + L-Serine + tRNA(Ser) -> Diphosphate + AMP + L-Seryl-tRNA(Ser)  (system)
   Genes: BP2470

17. L-Threonine:tRNA(Thr) ligase (AMP-forming), EC 6.1.1.3
   ATP + L-Threonine + tRNA(Thr) -> Diphosphate + AMP + L-Threonyl-tRNA(Thr)  (system)
   Genes: BP1497

18. L-Tryptophan -tRNA(Trp) ligase (AMP-forming), EC 6.1.1.2
   ATP + L-Tryptophan + tRNA(Trp) -> Diphosphate + AMP + L-Tryptophanyl-tRNA(Trp)  (system)
   Genes: BP1143

19. L-Valine:tRNAVal ligase (AMP-forming), EC 6.1.1.9
   ATP + L-Valine + tRNA(Val) -> Diphosphate + AMP + L-Valyl-tRNA(Val)  (system)
   Genes: BP2203

20. Asp-tRNA(Asn):L-glutamine amido-ligase (ADP-forming), EC 6.3.5.6
   ADP + Orthophosphate + L-Glutamate + L-Asparaginyl-tRNA(Asn) -> H2O + ATP + L-Glutamine + L-Aspartyl-tRNA(Asn)  (system)
   Genes: BP0487 or BP0372 or BP3426 or BP3321 or BP1874 or BP1827 or BP0130 or BP2039 or BP3713 or BP0722 or BP2875 or BP0371

21. L-Aspartate:tRNA(Asp) ligase (AMP-forming), EC 6.1.1.12, 6.1.1.23
   ATP + L-Aspartate + tRNA(Asp) -> Diphosphate + AMP + L-Aspartyl-tRNA(Asp)  (system)
   Genes: BP0709

22. L-serine:tRNASec ligase (AMP-forming), EC 6.1.1.11
   ATP + L-Serine + tRNA(Sec) -> Diphosphate + AMP + L-Seryl-tRNA(Sec)  (system)
   Genes: BP2470

Genes: BP2954, BP1836, BP0115, BP1908, BP2978, BP3226, BP0033, BP0034, BP2198, BP1753, BP2044, BP1102, BP0180, BP2574, BP2573, BP3348, BP2470, BP1497, BP1143, BP2203, BP0487, BP0372, BP3426, BP3321, BP1874, BP1827, BP0130, BP2039, BP3713, BP0722, BP2875, BP0371, BP0709